Biotin metabolism in Mitsuokella jalaludinii
Subsystem of 187979.0 (lanl/friendlyNets), a genome-scale metabolic model of Mitsuokella jalaludinii. It holds 6 reactions and 1 gene.
The model file names no subsystems; reactions are grouped by the subsystem or pathway that their identifiers have in BiGG, VMH, KEGG or MetaCyc, so a group may be only a fragment of its pathway.

1. Biotin:CoA ligase (AMP-forming), EC 6.2.1.11, 6.3.4.10, 6.3.4.11
   BIOT + ATP → PPi + Biotinyl-5-AMP  (cytosol)
   Genes: WP_270527818.1

2. Biotinyl-5'-AMP:apo-[carboxylase] ligase (AMP-forming), EC 6.3.4.10, 6.3.4.11, 6.3.4.15
   Biotinyl-5-AMP + Apo-[carboxylase] ⇌ AMP + H+ + Holo-[carboxylase]  (cytosol)
   Genes: WP_270527818.1

3. pimelyl-[acyl-carrier protein] methyl ester hydrolase, EC 3.1.1.85
   O-[S-(6-methoxycarbonylhexanoyl)pantetheine-4'-phosphoryl]-L-serine(1-) residue + H2O → Methanol + 7-Hydroxy-7-oxoheptanoyl-[acyl-carrier protein]  (cytosol)

4. RXN-11484, EC 2.3.1.47
   L-Alanine + H+ + 7-Hydroxy-7-oxoheptanoyl-[acyl-carrier protein] → CO2 + 8-Amino-7-oxononanoate + ACP  (cytosol)

5. S-Adenosyl-L-methionine:8-amino-7-oxononanoate aminotransferase, EC 2.6.1.62
   8-Amino-7-oxononanoate + S-Adenosyl-L-methionine → 7-8-Diaminononanoate + S-Adenosyl-4-methylthio-2-oxobutanoate  (cytosol)

6. 7,8-Diaminononanoate:carbon-dioxide cyclo-ligase, EC 6.3.3.3
   ATP + CO2 + 7-8-Diaminononanoate → ADP + Phosphate + 3 H+ + Dethiobiotin  (cytosol)